Arginine and proline metabolism - Moritella sp. 24
KEGG pathway mori00330
Organism: Moritella sp. 24 (Prokaryotes > Bacteria > other Gammaproteobacteria > Alteromonadales)
Projected from a reference pathway through KEGG orthologs, so not all of it need apply to this organism.
Only part of this genome's gene assignments is listed here.
Class: Metabolism > Amino acid metabolism

Proline degradation, proline => glutamate (module M00970, complete in this genome):
Step 1: L-Proline => (S)-1-Pyrroline-5-carboxylate. L-Proline + Quinone <=> (S)-1-Pyrroline-5-carboxylate + Hydroquinone (R01253, EC 1.5.5.2). Catalysed by RHH-type transcriptional regulator, proline utilization regulon repressor / proline dehydrogenase / delta 1-pyrroline-5-carboxylate dehydrogenase: putA (HWV00_18435).
Step 2: (S)-1-Pyrroline-5-carboxylate <=> L-Glutamate 5-semialdehyde. L-Glutamate 5-semialdehyde <=> (S)-1-Pyrroline-5-carboxylate + H2O (R03314). Non-enzymatic.
Step 3: L-Glutamate 5-semialdehyde => L-Glutamate. L-Glutamate 5-semialdehyde + NADP+ + H2O <=> L-Glutamate + NADPH + H+ (R13148, EC 1.2.1.88). Catalysed by RHH-type transcriptional regulator, proline utilization regulon repressor / proline dehydrogenase / delta 1-pyrroline-5-carboxylate dehydrogenase: putA.

Further reactions:
  L-Glutamate 5-semialdehyde => L-Glutamate. L-Glutamate 5-semialdehyde + NAD+ + H2O <=> L-Glutamate + NADH + H+ (R00245, EC 1.2.1.88). Catalysed by RHH-type transcriptional regulator, proline utilization regulon repressor / proline dehydrogenase / delta 1-pyrroline-5-carboxylate dehydrogenase: putA.
  (S)-1-Pyrroline-5-carboxylate => L-Glutamate. (S)-1-Pyrroline-5-carboxylate + NAD+ + 2 H2O <=> L-Glutamate + NADH + H+ (R00707, EC 1.2.1.88). Catalysed by RHH-type transcriptional regulator, proline utilization regulon repressor / proline dehydrogenase / delta 1-pyrroline-5-carboxylate dehydrogenase: putA.
  L-4-Hydroxyglutamate semialdehyde => L-erythro-4-Hydroxyglutamate. L-erythro-4-Hydroxyglutamate + NADH + H+ <=> L-4-Hydroxyglutamate semialdehyde + NAD+ + H2O (R05051, EC 1.2.1.88). Catalysed by RHH-type transcriptional regulator, proline utilization regulon repressor / proline dehydrogenase / delta 1-pyrroline-5-carboxylate dehydrogenase: putA.
  L-1-Pyrroline-3-hydroxy-5-carboxylate => L-erythro-4-Hydroxyglutamate. L-1-Pyrroline-3-hydroxy-5-carboxylate + NAD+ + 2 H2O <=> L-erythro-4-Hydroxyglutamate + NADH + H+ (R04444, EC 1.2.1.88). Catalysed by RHH-type transcriptional regulator, proline utilization regulon repressor / proline dehydrogenase / delta 1-pyrroline-5-carboxylate dehydrogenase: putA.
  L-1-Pyrroline-3-hydroxy-5-carboxylate => L-erythro-4-Hydroxyglutamate. L-1-Pyrroline-3-hydroxy-5-carboxylate + NADP+ + 2 H2O <=> L-erythro-4-Hydroxyglutamate + NADPH + H+ (R04445, EC 1.2.1.88). Catalysed by RHH-type transcriptional regulator, proline utilization regulon repressor / proline dehydrogenase / delta 1-pyrroline-5-carboxylate dehydrogenase: putA.

Modules complete in this genome:
  Proline degradation, proline => glutamate (M00970)
